AGORA2 Salmonella enterica subsp enterica serovar Agona str 08 A 05, a genome-scale metabolic model of Salmonella enterica subsp enterica serovar Agona str 08 A 05: subsystems with one or two reactions

- (Hydroxymethylphenyl)succinyl-CoA + NAD+ <-> Benzoylsuccinyl-CoA + H+ + NADH in the cytosol. (3S)-3-Hydroxyacyl-CoA:NAD+ oxidoreductase, encoded by SA08_RS07970 or SA08_RS24485.
- 4-Methylmuconolactone <-> 3-Methylmuconolactone in the cytosol. 4-Carboxymethyl-4-methylbut-2-en-1,4-olide methylmutase, encoded by WP_000098736.1.
Subsystem: Toluene degradation

- 3-hydroxypropanoyl-CoA(4-) <-> H2O + acryloyl-CoA(4-) in the cytosol. 3-Hydroxypropionyl-CoA hydro-lyase, encoded by (SA08_RS07970 or SA08_RS24485) or (WP_001069128.1 or SA08_RS18850).
Subsystem: Carbon fixation pathways in prokaryotes

- 8-[(1R,2R)-3-Oxo-2-{(Z)-pent-2-enyl}cyclopentyl]octanoate + NADP+ <-> 9(S),13(S)-12-Oxo-PDA + H+ + NADPH in the cytosol. 8-[(1R,2R)-3-oxo-2-{(Z)-pent-2-enyl}cyclopentyl]octanoate:NADP+ 4-oxidoreductase, encoded by WP_000814346.1.
Subsystem: alpha-Linolenic acid metabolism

- 2-Aminobut-2-enoate + H2O <-> 2-Oxobutanoate + Ammonium in the cytosol. 2-Aminobut-2-enoate aminohydrolase (spontaneous), encoded by SA08_RS19165.
Subsystem: Glycine, serine and threonine metabolism

- (2-Aminoethyl)phosphonate + Pyruvate -> L-alanine + Phosphonoacetaldehyde in the cytosol. 2 aminoethylphosphonate pyruvate transaminase (EC 2.6.1.37), encoded by SA08_RS08935.
Subsystem: Phosphonate and phosphinate metabolism

- Biuret + H2O <-> Allophanate + Ammonium in the cytosol. biuret amidohydrolase, encoded by WP_000114987.1 or SA08_RS28330.
- Biuret + H2O + H+ <-> CO2 + Ammonium + Urea in the cytosol. Biuret amidohydrolase, encoded by SA08_RS28330 or WP_000114987.1.
Subsystem: Atrazine degradation

- Benzamide [extracellular space] <-> Benzamide [periplasm]. Benzamide diffusion extracellular to periplasm, no gene assigned.
Subsystem: Transport, extracellular

- cis-1,2-dihydroxycyclohexa-3,5-diene-1-carboxylate + NAD+ -> Catechol + CO2 + H+ + NADH in the cytosol. 1,2-dihydrodihydroxybenzoate dehydrogenase (EC 1.3.1.25), encoded by WP_001112174.1.
- 4-Carboxy-2-hydroxymuconate semialdehyde + H2O <-> 4-Carboxy-2-oxo-4-pentenoate + Formate + H+ in the cytosol. 4-Carboxy-2-hydroxymuconate semialdehyde Hydrolase, encoded by SA08_RS22850 or WP_001098923.1.
Subsystem: Benzoate degradation

- (3S)-Citryl-CoA <-> Acetyl-CoA + H+ + Oxaloacetate in the cytosol. (3S)-citryl-CoA oxaloacetate-lyase (acetyl-CoA-forming), encoded by SA08_RS21490 or WP_000478653.1.
Subsystem: C5-branched dibasic acid metabolism

- 2 Ferrocytochrome C + Hydrogen peroxide + 2 H+ -> 2 Ferricytochrome c + 2 H2O in the cytosol. Cytochrome c peroxidase (EC 1.11.1.5), encoded by WP_000724476.1.
- H2O + Diphosphate -> H+ + 2 phosphate in the cytosol. Inorganic Diphosphatase (EC 3.6.1.1), encoded by (SA08_RS27465 or WP_000055079.1) or WP_001231950.1.
Subsystem: Oxidative phosphorylation

- H2O + Isochorismate -> 2,3-Dihydro-2,3-dihydroxybenzoate + Pyruvate in the cytosol. isochorismatase (EC 3.3.2.1), encoded by SA08_RS09690 or WP_001007164.1.
- 2,3-Dihydro-2,3-dihydroxybenzoate + NAD+ <-> 2,3-Dihydroxybenzoate + H+ + NADH in the cytosol. 2,3-dihydro-2,3-dihydroxybenzoate dehydrogenase (EC 1.3.1.28), encoded by SA08_RS09695.
Subsystem: Biosynthesis of siderophore group nonribosomal peptides

- L-Glutamyl-tRNA(Glu) + H+ + NADPH -> L-Glutamate 1-semialdehyde + NADP+ + tRNA (Glu) in the cytosol. glutamyl-tRNA reductase (EC 1.2.1.70), encoded by SA08_RS18370 or WP_000173208.1.
- ATP + L-glutamate + tRNA (Glu) -> AMP + L-Glutamyl-tRNA(Glu) + Diphosphate in the cytosol. Glutamyl-tRNA synthetase (EC 6.1.1.17), encoded by SA08_RS08095.
Subsystem: tRNA Charging

- Mercury + NADP+ <-> H+ + Hg2+ + NADPH in the cytosol. Hg:NADP+ oxidoreductase, encoded by SA08_RS22725.
Subsystem: Inorganic ion metabolism

- 2-Hydroxy-6-oxo-7-methylocta-2,4-dienoate + H2O <-> H+ + Isobutyrate, 2-Methylpropanoate + 2-Oxopent-4-enoate in the cytosol. 2-Hydroxy-6-oxo-7-methylocta-2,4-dienoate acylhydrolase, encoded by WP_001098923.1 or SA08_RS22850.
- Acetate + H+ + 2-Oxopent-4-enoate <-> 2-Hydroxy-6-oxo-hept-2,4-dienoate + H2O in the cytosol. 2-hydroxymuconic semi-aldehyde (m-xylene), encoded by SA08_RS22850 or WP_001098923.1.
Subsystem: Xylene degradation

- 5(S)-HPETE(1-) + 2 Reduced glutathione -> 5(S)-HETE + Oxidized glutathione + H2O in the cytosol. Glutathione Peroxidase (EC 1.11.1.9), encoded by WP_001181566.1 or SA08_RS13155.
Subsystem: Arachidonic acid metabolism

- Protein serine <-> [Protein]-D-serine in the cytosol. [Protein]-L-serine epimerase, encoded by WP_000201803.1 or SA08_RS24100.
- ATP + Protein histidine -> ADP + H+ + Protein N-pros-phosphohistidine in the cytosol. ATP:protein-L-histidine N(pi)-phosphotransferase, encoded by SA08_RS15570 or WP_000095689.1 or SA08_RS07725.
Subsystem: Histone phosphorylation

- cis-2-Methyl-5-isopropylhexa-2,5-dienal + H2O + NAD+ <-> cis-2-Methyl-5-isopropylhexa-2,5-dienoic acid + 2 H+ + NADH in the cytosol. cis-2-Methyl-5-isopropylhexa-2,5-dienal dehydrogenase, encoded by WP_000799940.1 or WP_001289141.1 or SA08_RS15145.
- H2O + NAD+ + trans-2-Methyl-5-isopropylhexa-2,5-dienal <-> 2 H+ + NADH + trans-2-Methyl-5-isopropylhexa-2,5-dienoic acid in the cytosol. trans-2-Methyl-5-isopropylhexa-2,5-dienal dehydrogenase, encoded by WP_000799940.1 or WP_001289141.1 or SA08_RS15145.
Subsystem: Limonene and pinene degradation

- 2-Methylnaphthalene + Fumarate -> Naphthyl-2-methyl-succinic acid in the cytosol. Spore photoproduct lyase (EC 4.1.99.-), encoded by WP_001076978.1.
- Naphthyl-2-methyl-succinic acid + Succinyl-CoA <-> Naphthyl-2-methyl-succinyl-CoA + Succinate in the cytosol. Acetyl-CoA:acetoacetyl-CoA transferase, alpha subunit (EC 2.8.3.8) (EC 2.8.3.-), encoded by SA08_RS13075 and SA08_RS13075.
Subsystem: Naphthalene degradation

- Ornithine <-> D-ornithinium(1+) in the cytosol. Ornithine racemase, encoded by SA08_RS07970 or SA08_RS24485.
Subsystem: D-Arginine and D-ornithine metabolism

- ATP + CoA + H+ + oxalate(2-) <-> AMP + oxalyl-CoA + Diphosphate in the cytosol. Oxalate:CoA ligase (AMP-forming) (EC 6.2.1.8), encoded by SA08_RS22820 or WP_000153653.1.
Subsystem: Oxalate metabolism

- (Z)-Phenylacetaldehyde oxime <-> Benzyl cyanide + H2O in the cytosol. (Z)-phenylacetaldehyde-oxime hydro-lyase, encoded by SA08_RS23885 or WP_000197892.1 or SA08_RS18495.
Subsystem: Cyanoamino acid metabolism

- H2O + Phosphonoacetaldehyde -> Acetaldehyde + phosphate in the cytosol. phosphonoacetaldehyde hydrolase (EC 3.11.1.1), encoded by SA08_RS08940 or WP_001079739.1.
Subsystem: Aminophosphonate metabolism

- H2O + pantetheine -> cysteaminium + (R)-Pantothenate in the cytosol. (R)-Pantetheine Amidohydrolase (EC 3.5.1.92), encoded by WP_000368450.1 or SA08_RS20960.
- N-[(R)-pantothenoyl]-L-cysteinate + ATP <-> N-((R)-4-Phosphopantothenoyl)-L-cysteine + ADP + H+ in the cytosol. ATP:Pantothenate 4-Phosphotransferase (EC 2.7.1.33), encoded by SA08_RS24085.
Subsystem: CoA catabolism

- ATP + Lipoate <-> lipoyl-AMP(1-) + Diphosphate in the cytosol. RE1944 (EC 2.3.1.65), encoded by SA08_RS26430 or SA08_RS26425.
Subsystem: Lipoate metabolism

- H2O + 1-phosphatidyl-1D-myo-inositol 3-phosphate(3-) <-> 1-phosphatidyl-1D-myo-inositol(1-) + phosphate in the cytosol. RE3270C, encoded by WP_000106854.1.
Subsystem: Phosphatidylinositol phosphate metabolism

- H2O + Sedoheptulose 1,7-bisphosphate -> phosphate + Sedoheptulose 7-phosphate in the cytosol. Sedoheptulose 1,7-bisphosphate 1-phosphohydrolase, encoded by SA08_RS22620.
Subsystem: Carbon fixation in photosynthetic organisms

- 5-Hydroxyxanthotoxin + S-Adenosyl-L-methionine <-> S-Adenosyl-L-homocysteine + 5,8-Dimethoxypsoralen + H+ in the cytosol. S-Adenosyl-L-methionine:5-hydroxyfuranocoumarin O-methyltransferase, encoded by WP_006493488.1.
- S-Adenosyl-L-methionine + Phospholipid olefinic fatty acid <-> S-Adenosyl-L-homocysteine + H+ + Phospholipid methylene fatty acid in the cytosol. S-Adenosyl-L-methionine:unsaturated-phospholipid methyltransferase, encoded by SA08_RS24545.
Subsystem: Isoquinoline alkaloid biosynthesis

- NAD+ + 5beta-cholestane-3alpha,7alpha,26-triol <-> H+ + NADH + 3alpha,7alpha-dihydroxy-5beta-cholestan-26-al in the cytosol. Alcohol Dehydrogenase Bile Acid Biosynthesis, encoded by SA08_RS27115 or SA08_RS17330 or WP_000152567.1 or SA08_RS18245 or WP_000864936.1.
Subsystem: Bile acid synthesis